A KEGG organism pathway
Organism: Bifidobacterium longum subsp. infantis 157F (Prokaryotes > Bacteria > Actinomycetota > Bifidobacterium)
Derived from the reference map by orthology, which does not show that the pathway is active here.

## Reactions
  L-Glutamate => gamma-L-Glutamyl-L-cysteine. ATP + L-Glutamate + L-Cysteine <=> ADP + Orthophosphate + gamma-L-Glutamyl-L-cysteine (R00894, EC 6.3.2.2). Catalysed by glutamate---cysteine ligase: BLIF_1563.
  Cys-Gly => Glycine + L-Cysteine. Cys-Gly + H2O <=> L-Cysteine + Glycine (R00899, EC 3.4.11.2). Catalysed by aminopeptidase N: BLIF_0438.
  R-S-Cysteinylglycine => S-Substituted L-cysteine + Glycine. R-S-Cysteinylglycine + H2O <=> S-Substituted L-cysteine + Glycine (R04951, EC 3.4.11.2). Catalysed by aminopeptidase N: BLIF_0438.
  NADP+ => NADPH. Isocitrate + NADP+ <=> 2-Oxoglutarate + CO2 + NADPH + H+ (R00267, EC 1.1.1.42). Catalysed by isocitrate dehydrogenase: BLIF_1128.
  NADP+ => NADPH. 6-Phospho-D-gluconate + NADP+ <=> D-Ribulose 5-phosphate + CO2 + NADPH + H+ (R01528, EC 1.1.1.44). Catalysed by 6-phosphogluconate dehydrogenase: BLIF_0171.
  NADP+ => NADPH. beta-D-Glucose 6-phosphate + NADP+ <=> D-Glucono-1,5-lactone 6-phosphate + NADPH + H+ (R02736, EC 1.1.1.363, 1.1.1.49). Catalysed by glucose-6-phosphate 1-dehydrogenase: BLIF_0174.
  Putrescine => Spermidine. S-Adenosylmethioninamine + Putrescine <=> 5'-Methylthioadenosine + Spermidine (R01920, EC 2.5.1.16). Catalysed by spermidine synthase: BLIF_1277.
  Cadaverine => Aminopropylcadaverine. S-Adenosylmethioninamine + Cadaverine <=> 5'-Methylthioadenosine + Aminopropylcadaverine (R08359, EC 2.5.1.16). Catalysed by spermidine synthase: BLIF_1277.

Name of this pathway: Glutathione metabolism - Bifidobacterium longum subsp. infantis 157F
KEGG pathway blf00480
Class: Metabolism > Metabolism of other amino acids
